Leukotriene metabolism in Homo sapiens (part 6 of 11)
Subsystem of ecModel (SysBioChalmers/EnzymeConstrained_humanModels), a genome-scale metabolic model of Homo sapiens. It holds 2107 reactions and 220 genes.

989. (No1)
   0.00023148 prot_O60488 [extracellular] + pmet_HMR_1263 [cytosol] -> 10,11-dihydro-LTB4 [cytosol] + ATP [cytosol] + CoA [cytosol]
   Genes: ACSL4

990. (No2)
   0.00023148 prot_Q96GR2 [extracellular] + pmet_HMR_1263 [cytosol] -> 10,11-dihydro-LTB4 [cytosol] + ATP [cytosol] + CoA [cytosol]
   Genes: ACSBG1

991. (No3)
   0.00023148 prot_O95573 [extracellular] + pmet_HMR_1263 [cytosol] -> 10,11-dihydro-LTB4 [cytosol] + ATP [cytosol] + CoA [cytosol]
   Genes: ACSL3

992. (No4)
   0.00023148 prot_Q5FVE4 [extracellular] + pmet_HMR_1263 [cytosol] -> 10,11-dihydro-LTB4 [cytosol] + ATP [cytosol] + CoA [cytosol]
   Genes: ACSBG2

993. (No5)
   0.00023148 prot_O14975 [extracellular] + pmet_HMR_1263 [cytosol] -> 10,11-dihydro-LTB4 [cytosol] + ATP [cytosol] + CoA [cytosol]
   Genes: SLC27A2

994. (No6)
   0.00023148 prot_P33121 [extracellular] + pmet_HMR_1263 [cytosol] -> 10,11-dihydro-LTB4 [cytosol] + ATP [cytosol] + CoA [cytosol]
   Genes: ACSL1

995. (No7)
   0.00023148 prot_Q9UKU0 [extracellular] + pmet_HMR_1263 [cytosol] -> 10,11-dihydro-LTB4 [cytosol] + ATP [cytosol] + CoA [cytosol]
   Genes: ACSL6

996. (No8)
   0.00023148 prot_Q9ULC5 [extracellular] + pmet_HMR_1263 [cytosol] -> 10,11-dihydro-LTB4 [cytosol] + ATP [cytosol] + CoA [cytosol]
   Genes: ACSL5

997. (No9)
   0.00023148 prot_A0A087WXM9 [extracellular] + pmet_HMR_1263 [cytosol] -> 10,11-dihydro-LTB4 [cytosol] + ATP [cytosol] + CoA [cytosol]
   Genes: MEIKIN

998. (reversible) (No2)
   0.0095785 prot_Q96GR2 [extracellular] + pmet_HMR_1263_REV [cytosol] -> 10,11-dihydro-LTB4-CoA [cytosol] + AMP [cytosol] + PPi [cytosol]
   Genes: ACSBG1

999. (reversible) (No3)
   0.0095785 prot_O95573 [extracellular] + pmet_HMR_1263_REV [cytosol] -> 10,11-dihydro-LTB4-CoA [cytosol] + AMP [cytosol] + PPi [cytosol]
   Genes: ACSL3

1000. (reversible) (No4)
   0.0095785 prot_Q5FVE4 [extracellular] + pmet_HMR_1263_REV [cytosol] -> 10,11-dihydro-LTB4-CoA [cytosol] + AMP [cytosol] + PPi [cytosol]
   Genes: ACSBG2

1001. (reversible) (No5)
   0.0095785 prot_O14975 [extracellular] + pmet_HMR_1263_REV [cytosol] -> 10,11-dihydro-LTB4-CoA [cytosol] + AMP [cytosol] + PPi [cytosol]
   Genes: SLC27A2

1002. (reversible) (No6)
   0.0095785 prot_P33121 [extracellular] + pmet_HMR_1263_REV [cytosol] -> 10,11-dihydro-LTB4-CoA [cytosol] + AMP [cytosol] + PPi [cytosol]
   Genes: ACSL1

1003. (reversible) (No7)
   0.0095785 prot_Q9UKU0 [extracellular] + pmet_HMR_1263_REV [cytosol] -> 10,11-dihydro-LTB4-CoA [cytosol] + AMP [cytosol] + PPi [cytosol]
   Genes: ACSL6

1004. (reversible) (No8)
   0.0095785 prot_Q9ULC5 [extracellular] + pmet_HMR_1263_REV [cytosol] -> 10,11-dihydro-LTB4-CoA [cytosol] + AMP [cytosol] + PPi [cytosol]
   Genes: ACSL5

1005. (reversible) (No9)
   0.0095785 prot_A0A087WXM9 [extracellular] + pmet_HMR_1263_REV [cytosol] -> 10,11-dihydro-LTB4-CoA [cytosol] + AMP [cytosol] + PPi [cytosol]
   Genes: MEIKIN

1006. (No2)
   1.5518e-06 prot_P16152 [extracellular] + pmet_HMR_1231 [cytosol] -> 10,11-dihydro-LTB4 [cytosol] + NADP+ [cytosol]
   Genes: CBR1

1007. (No3)
   1.5518e-06 prot_O75828 [extracellular] + pmet_HMR_1231 [cytosol] -> 10,11-dihydro-LTB4 [cytosol] + NADP+ [cytosol]
   Genes: CBR3

1008. (reversible) (arm)
   10,11-dihydro-12-oxo-LTB4 + H+ + NADPH -> pmet_HMR_1280_REV  (cytosol)
   Genes: DHRS4 or CBR1 or CBR3 or ENSG00000284807

1009. (reversible) (No1)
   1.5518e-06 prot_Q9BTZ2 [extracellular] + pmet_HMR_1280_REV [cytosol] -> 10,11-dihydro-12-epi-LTB4 [cytosol] + NADP+ [cytosol]
   Genes: DHRS4

1010. (reversible) (No2)
   1.5518e-06 prot_P16152 [extracellular] + pmet_HMR_1280_REV [cytosol] -> 10,11-dihydro-12-epi-LTB4 [cytosol] + NADP+ [cytosol]
   Genes: CBR1

1011. (reversible) (No3)
   1.5518e-06 prot_O75828 [extracellular] + pmet_HMR_1280_REV [cytosol] -> 10,11-dihydro-12-epi-LTB4 [cytosol] + NADP+ [cytosol]
   Genes: CBR3

1012. (No2)
   1.1431e-06 prot_P16152 [extracellular] + pmet_HMR_1280 [cytosol] -> 10,11-dihydro-12-oxo-LTB4 [cytosol] + H+ [cytosol] + NADPH [cytosol]
   Genes: CBR1

1013. (No3)
   1.1431e-06 prot_O75828 [extracellular] + pmet_HMR_1280 [cytosol] -> 10,11-dihydro-12-oxo-LTB4 [cytosol] + H+ [cytosol] + NADPH [cytosol]
   Genes: CBR3

1014. (arm)
   H2O + leukotriene A4 -> pmet_HMR_1080  (cytosol)
   Genes: LTA4H or RNPEP

1015. (No1)
   0.00013355 prot_P09960 [extracellular] + pmet_HMR_1080 [cytosol] -> leukotriene B4 [cytosol]
   Genes: LTA4H

1016. (arm)
   leukotriene B4 + NAD+ -> pmet_HMR_1100  (cytosol)
   Genes: DHRS4 or CBR1 or CBR3 or ENSG00000284807

1017. (No1)
   1.1292e-06 prot_Q9BTZ2 [extracellular] + pmet_HMR_1100 [cytosol] -> 12-keto-LTB4 [cytosol] + H+ [cytosol] + NADH [cytosol]
   Genes: DHRS4

1018. (arm)
   12-keto-LTB4 + H+ + NADPH + O2 -> pmet_HMR_1107  (cytosol)
   Genes: CYP4F11 or CYP4F22 or CYP4F2 or CYP4F8 or CYP4F3

1019. (No1)
   0.0006065 prot_Q9HBI6 [extracellular] + pmet_HMR_1107 [cytosol] -> 12-oxo-20-hydroxy-LTB4 [cytosol] + H2O [cytosol] + NADP+ [cytosol]
   Genes: CYP4F11

1020. (arm)
   12-oxo-20-hydroxy-LTB4 + H+ + NADPH + O2 -> pmet_HMR_1109  (cytosol)
   Genes: CYP4F11 or CYP4F22 or CYP4F2 or CYP4F8 or CYP4F3

1021. (No1)
   0.0006065 prot_Q9HBI6 [extracellular] + pmet_HMR_1109 [cytosol] -> 12-oxo-20-dihydroxy-LTB4 [cytosol] + H2O [cytosol] + NADP+ [cytosol]
   Genes: CYP4F11

1022. (No2)
   0.00010808 prot_Q6NT55 [extracellular] + pmet_HMR_1109 [cytosol] -> 12-oxo-20-dihydroxy-LTB4 [cytosol] + H2O [cytosol] + NADP+ [cytosol]
   Genes: CYP4F22

1023. (No3)
   0.0006065 prot_P78329 [extracellular] + pmet_HMR_1109 [cytosol] -> 12-oxo-20-dihydroxy-LTB4 [cytosol] + H2O [cytosol] + NADP+ [cytosol]
   Genes: CYP4F2

1024. (No4)
   2.1786e-05 prot_P98187 [extracellular] + pmet_HMR_1109 [cytosol] -> 12-oxo-20-dihydroxy-LTB4 [cytosol] + H2O [cytosol] + NADP+ [cytosol]
   Genes: CYP4F8

1025. (No5)
   9.1075e-06 prot_Q08477 [extracellular] + pmet_HMR_1109 [cytosol] -> 12-oxo-20-dihydroxy-LTB4 [cytosol] + H2O [cytosol] + NADP+ [cytosol]
   Genes: CYP4F3

1026. (No2)
   0.00010808 prot_Q6NT55 [extracellular] + pmet_HMR_1107 [cytosol] -> 12-oxo-20-hydroxy-LTB4 [cytosol] + H2O [cytosol] + NADP+ [cytosol]
   Genes: CYP4F22

1027. (No3)
   0.0006065 prot_P78329 [extracellular] + pmet_HMR_1107 [cytosol] -> 12-oxo-20-hydroxy-LTB4 [cytosol] + H2O [cytosol] + NADP+ [cytosol]
   Genes: CYP4F2

1028. (No4)
   2.1786e-05 prot_P98187 [extracellular] + pmet_HMR_1107 [cytosol] -> 12-oxo-20-hydroxy-LTB4 [cytosol] + H2O [cytosol] + NADP+ [cytosol]
   Genes: CYP4F8

1029. (No5)
   9.1075e-06 prot_Q08477 [extracellular] + pmet_HMR_1107 [cytosol] -> 12-oxo-20-hydroxy-LTB4 [cytosol] + H2O [cytosol] + NADP+ [cytosol]
   Genes: CYP4F3

1030. (arm)
   12-keto-LTB4 + GSH -> pmet_HMR_1119  (cytosol)
   Genes: MGST1 or GSTO2 or GSTP1 or MGST2 or GSTT2 or GSTZ1 or GSTT2B or GSTM1 or GSTM5 or GSTM3 or MGST3 or PTGES or GSTO1 or HPGDS or GSTM4 or GSTA4 or GSTA3 or GSTA5 or GSTK1 or GSTM2 or GSTA1 or GSTA2 or GSTT1

1031. (No1)
   2.0276e-07 prot_P10620 [extracellular] + pmet_HMR_1119 [cytosol] -> 12-oxo-c-LTB3 [cytosol]
   Genes: MGST1

1032. (reversible) (arm)
   12-oxo-c-LTB3 -> pmet_HMR_1119_REV  (cytosol)
   Genes: MGST1 or GSTO2 or GSTP1 or MGST2 or GSTT2 or GSTZ1 or GSTT2B or GSTM1 or GSTM5 or GSTM3 or MGST3 or PTGES or GSTO1 or HPGDS or GSTM4 or GSTA4 or GSTA3 or GSTA5 or GSTK1 or GSTM2 or GSTA1 or GSTA2 or GSTT1

1033. (reversible) (No1)
   2.8935e-08 prot_P10620 [extracellular] + pmet_HMR_1119_REV [cytosol] -> 12-keto-LTB4 [cytosol] + GSH [cytosol]
   Genes: MGST1

1034. (arm)
   12-keto-LTB4 + H+ + NADH -> pmet_HMR_1228  (cytosol)
   Genes: PTGR1 or HSD17B12 or TECRL

1035. (No1)
   3.7037e-06 prot_Q14914 [extracellular] + pmet_HMR_1228 [cytosol] -> 10,11-dihydro-12-oxo-LTB4 [cytosol] + NAD+ [cytosol]
   Genes: PTGR1

1036. (No2)
   4.7893e-05 prot_Q53GQ0 [extracellular] + pmet_HMR_1228 [cytosol] -> 10,11-dihydro-12-oxo-LTB4 [cytosol] + NAD+ [cytosol]
   Genes: HSD17B12

1037. (No3)
   4.9603e-05 prot_Q5HYJ1 [extracellular] + pmet_HMR_1228 [cytosol] -> 10,11-dihydro-12-oxo-LTB4 [cytosol] + NAD+ [cytosol]
   Genes: TECRL

1038. (No1)
   GSH [cytosol] + leukotriene A4 [cytosol] + 2.3148e-05 prot_Q16873 [extracellular] -> leukotriene C4 [cytosol]
   Genes: LTC4S

1039. (arm)
   H2O + leukotriene C4 -> pmet_HMR_4796  (cytosol)
   Genes: GGT5 or GGT1 or GGTLC2 or GGT7 or ENSG00000133475 or GGT6 or GGTLC3

1040. (No1)
   2.4155e-07 prot_P36269 [extracellular] + pmet_HMR_4796 [cytosol] -> glutamate [cytosol] + LTD4 [cytosol]
   Genes: GGT5

1041. (No2)
   2.4155e-07 prot_P19440 [extracellular] + pmet_HMR_4796 [cytosol] -> glutamate [cytosol] + LTD4 [cytosol]
   Genes: GGT1

1042. (No3)
   2.4155e-07 prot_Q14390 [extracellular] + pmet_HMR_4796 [cytosol] -> glutamate [cytosol] + LTD4 [cytosol]
   Genes: GGTLC2

1043. (No4)
   2.4155e-07 prot_Q9UJ14 [extracellular] + pmet_HMR_4796 [cytosol] -> glutamate [cytosol] + LTD4 [cytosol]
   Genes: GGT7

1044. (No5)
   2.4155e-07 prot_P36268 [extracellular] + pmet_HMR_4796 [cytosol] -> glutamate [cytosol] + LTD4 [cytosol]
   Genes: ENSG00000133475

1045. (No6)
   2.4155e-07 prot_Q6P531 [extracellular] + pmet_HMR_4796 [cytosol] -> glutamate [cytosol] + LTD4 [cytosol]
   Genes: GGT6

1046. (No7)
   2.4155e-07 prot_B5MD39 [extracellular] + pmet_HMR_4796 [cytosol] -> glutamate [cytosol] + LTD4 [cytosol]
   Genes: GGTLC3

1047. (reversible) (No2)
   2.8935e-08 prot_Q9H4Y5 [extracellular] + pmet_HMR_1119_REV [cytosol] -> 12-keto-LTB4 [cytosol] + GSH [cytosol]
   Genes: GSTO2

1048. (reversible) (No3)
   2.8935e-08 prot_P09211 [extracellular] + pmet_HMR_1119_REV [cytosol] -> 12-keto-LTB4 [cytosol] + GSH [cytosol]
   Genes: GSTP1

1049. (reversible) (No4)
   2.8935e-08 prot_Q99735 [extracellular] + pmet_HMR_1119_REV [cytosol] -> 12-keto-LTB4 [cytosol] + GSH [cytosol]
   Genes: MGST2

1050. (reversible) (No5)
   2.8935e-08 prot_O43708 [extracellular] + pmet_HMR_1119_REV [cytosol] -> 12-keto-LTB4 [cytosol] + GSH [cytosol]
   Genes: GSTZ1

1051. (reversible) (No6)
   2.8935e-08 prot_P0CG30 [extracellular] + pmet_HMR_1119_REV [cytosol] -> 12-keto-LTB4 [cytosol] + GSH [cytosol]
   Genes: GSTT2B

1052. (reversible) (No7)
   2.8935e-08 prot_P09488 [extracellular] + pmet_HMR_1119_REV [cytosol] -> 12-keto-LTB4 [cytosol] + GSH [cytosol]
   Genes: GSTM1

1053. (reversible) (No8)
   2.8935e-08 prot_P46439 [extracellular] + pmet_HMR_1119_REV [cytosol] -> 12-keto-LTB4 [cytosol] + GSH [cytosol]
   Genes: GSTM5

1054. (reversible) (No9)
   2.8935e-08 prot_P21266 [extracellular] + pmet_HMR_1119_REV [cytosol] -> 12-keto-LTB4 [cytosol] + GSH [cytosol]
   Genes: GSTM3

1055. (reversible) (No10)
   2.8935e-08 prot_O14880 [extracellular] + pmet_HMR_1119_REV [cytosol] -> 12-keto-LTB4 [cytosol] + GSH [cytosol]
   Genes: MGST3

1056. (reversible) (No11)
   3.7037e-06 prot_O14684 [extracellular] + pmet_HMR_1119_REV [cytosol] -> 12-keto-LTB4 [cytosol] + GSH [cytosol]
   Genes: PTGES

1057. (reversible) (No12)
   2.8935e-08 prot_P78417 [extracellular] + pmet_HMR_1119_REV [cytosol] -> 12-keto-LTB4 [cytosol] + GSH [cytosol]
   Genes: GSTO1

1058. (reversible) (No13)
   2.8935e-08 prot_O60760 [extracellular] + pmet_HMR_1119_REV [cytosol] -> 12-keto-LTB4 [cytosol] + GSH [cytosol]
   Genes: HPGDS

1059. (reversible) (No14)
   2.8935e-08 prot_Q03013 [extracellular] + pmet_HMR_1119_REV [cytosol] -> 12-keto-LTB4 [cytosol] + GSH [cytosol]
   Genes: GSTM4

1060. (reversible) (No15)
   2.8935e-08 prot_O15217 [extracellular] + pmet_HMR_1119_REV [cytosol] -> 12-keto-LTB4 [cytosol] + GSH [cytosol]
   Genes: GSTA4

1061. (reversible) (No16)
   2.8935e-08 prot_Q16772 [extracellular] + pmet_HMR_1119_REV [cytosol] -> 12-keto-LTB4 [cytosol] + GSH [cytosol]
   Genes: GSTA3

1062. (reversible) (No17)
   2.8935e-08 prot_Q7RTV2 [extracellular] + pmet_HMR_1119_REV [cytosol] -> 12-keto-LTB4 [cytosol] + GSH [cytosol]
   Genes: GSTA5

1063. (reversible) (No18)
   2.8935e-08 prot_Q9Y2Q3 [extracellular] + pmet_HMR_1119_REV [cytosol] -> 12-keto-LTB4 [cytosol] + GSH [cytosol]
   Genes: GSTK1

1064. (reversible) (No19)
   2.8935e-08 prot_P28161 [extracellular] + pmet_HMR_1119_REV [cytosol] -> 12-keto-LTB4 [cytosol] + GSH [cytosol]
   Genes: GSTM2

1065. (reversible) (No20)
   2.8935e-08 prot_P08263 [extracellular] + pmet_HMR_1119_REV [cytosol] -> 12-keto-LTB4 [cytosol] + GSH [cytosol]
   Genes: GSTA1

1066. (reversible) (No21)
   2.8935e-08 prot_P09210 [extracellular] + pmet_HMR_1119_REV [cytosol] -> 12-keto-LTB4 [cytosol] + GSH [cytosol]
   Genes: GSTA2

1067. (reversible) (No22)
   2.8935e-08 prot_P30711 [extracellular] + pmet_HMR_1119_REV [cytosol] -> 12-keto-LTB4 [cytosol] + GSH [cytosol]
   Genes: GSTT1

1068. (reversible) (arm)
   12-oxo-c-LTB3 + H+ + NADPH -> pmet_HMR_1123_REV  (cytosol)
   Genes: DHRS4 or CBR1 or CBR3 or ENSG00000284807

1069. (reversible) (No1)
   1.5518e-06 prot_Q9BTZ2 [extracellular] + pmet_HMR_1123_REV [cytosol] -> 10,11-dihydro-12R-hydroxy-LTC4 [cytosol] + NADP+ [cytosol]
   Genes: DHRS4

1070. (arm)
   10,11-dihydro-12R-hydroxy-LTC4 + NADP+ -> pmet_HMR_1123  (cytosol)
   Genes: DHRS4 or CBR1 or CBR3 or ENSG00000284807

1071. (No1)
   1.1431e-06 prot_Q9BTZ2 [extracellular] + pmet_HMR_1123 [cytosol] -> 12-oxo-c-LTB3 [cytosol] + H+ [cytosol] + NADPH [cytosol]
   Genes: DHRS4

1072. (No2)
   1.1431e-06 prot_P16152 [extracellular] + pmet_HMR_1123 [cytosol] -> 12-oxo-c-LTB3 [cytosol] + H+ [cytosol] + NADPH [cytosol]
   Genes: CBR1

1073. (No3)
   1.1431e-06 prot_O75828 [extracellular] + pmet_HMR_1123 [cytosol] -> 12-oxo-c-LTB3 [cytosol] + H+ [cytosol] + NADPH [cytosol]
   Genes: CBR3

1074. (reversible) (No2)
   1.5518e-06 prot_P16152 [extracellular] + pmet_HMR_1123_REV [cytosol] -> 10,11-dihydro-12R-hydroxy-LTC4 [cytosol] + NADP+ [cytosol]
   Genes: CBR1

1075. (reversible) (No3)
   1.5518e-06 prot_O75828 [extracellular] + pmet_HMR_1123_REV [cytosol] -> 10,11-dihydro-12R-hydroxy-LTC4 [cytosol] + NADP+ [cytosol]
   Genes: CBR3

1076. (No2)
   2.0276e-07 prot_Q9H4Y5 [extracellular] + pmet_HMR_1119 [cytosol] -> 12-oxo-c-LTB3 [cytosol]
   Genes: GSTO2

1077. (No3)
   2.0276e-07 prot_P09211 [extracellular] + pmet_HMR_1119 [cytosol] -> 12-oxo-c-LTB3 [cytosol]
   Genes: GSTP1

1078. (No4)
   2.0276e-07 prot_Q99735 [extracellular] + pmet_HMR_1119 [cytosol] -> 12-oxo-c-LTB3 [cytosol]
   Genes: MGST2

1079. (No5)
   2.0276e-07 prot_O43708 [extracellular] + pmet_HMR_1119 [cytosol] -> 12-oxo-c-LTB3 [cytosol]
   Genes: GSTZ1

1080. (No6)
   2.0276e-07 prot_P0CG30 [extracellular] + pmet_HMR_1119 [cytosol] -> 12-oxo-c-LTB3 [cytosol]
   Genes: GSTT2B

1081. (No7)
   2.0276e-07 prot_P09488 [extracellular] + pmet_HMR_1119 [cytosol] -> 12-oxo-c-LTB3 [cytosol]
   Genes: GSTM1

1082. (No8)
   2.0276e-07 prot_P46439 [extracellular] + pmet_HMR_1119 [cytosol] -> 12-oxo-c-LTB3 [cytosol]
   Genes: GSTM5

1083. (No9)
   2.0276e-07 prot_P21266 [extracellular] + pmet_HMR_1119 [cytosol] -> 12-oxo-c-LTB3 [cytosol]
   Genes: GSTM3

1084. (No10)
   2.0276e-07 prot_O14880 [extracellular] + pmet_HMR_1119 [cytosol] -> 12-oxo-c-LTB3 [cytosol]
   Genes: MGST3

1085. (No11)
   3.7037e-06 prot_O14684 [extracellular] + pmet_HMR_1119 [cytosol] -> 12-oxo-c-LTB3 [cytosol]
   Genes: PTGES

1086. (No12)
   2.0276e-07 prot_P78417 [extracellular] + pmet_HMR_1119 [cytosol] -> 12-oxo-c-LTB3 [cytosol]
   Genes: GSTO1

1087. (No13)
   2.0276e-07 prot_O60760 [extracellular] + pmet_HMR_1119 [cytosol] -> 12-oxo-c-LTB3 [cytosol]
   Genes: HPGDS

1088. (No14)
   2.0276e-07 prot_Q03013 [extracellular] + pmet_HMR_1119 [cytosol] -> 12-oxo-c-LTB3 [cytosol]
   Genes: GSTM4

1089. (No15)
   2.0276e-07 prot_O15217 [extracellular] + pmet_HMR_1119 [cytosol] -> 12-oxo-c-LTB3 [cytosol]
   Genes: GSTA4

1090. (No16)
   2.0276e-07 prot_Q16772 [extracellular] + pmet_HMR_1119 [cytosol] -> 12-oxo-c-LTB3 [cytosol]
   Genes: GSTA3

1091. (No17)
   2.0276e-07 prot_Q7RTV2 [extracellular] + pmet_HMR_1119 [cytosol] -> 12-oxo-c-LTB3 [cytosol]
   Genes: GSTA5

1092. (No18)
   2.0276e-07 prot_Q9Y2Q3 [extracellular] + pmet_HMR_1119 [cytosol] -> 12-oxo-c-LTB3 [cytosol]
   Genes: GSTK1

1093. (No19)
   2.0276e-07 prot_P28161 [extracellular] + pmet_HMR_1119 [cytosol] -> 12-oxo-c-LTB3 [cytosol]
   Genes: GSTM2

1094. (No20)
   2.0276e-07 prot_P08263 [extracellular] + pmet_HMR_1119 [cytosol] -> 12-oxo-c-LTB3 [cytosol]
   Genes: GSTA1

1095. (No21)
   2.0276e-07 prot_P09210 [extracellular] + pmet_HMR_1119 [cytosol] -> 12-oxo-c-LTB3 [cytosol]
   Genes: GSTA2

1096. (No22)
   2.0276e-07 prot_P30711 [extracellular] + pmet_HMR_1119 [cytosol] -> 12-oxo-c-LTB3 [cytosol]
   Genes: GSTT1

1097. (No2)
   1.1292e-06 prot_P16152 [extracellular] + pmet_HMR_1100 [cytosol] -> 12-keto-LTB4 [cytosol] + H+ [cytosol] + NADH [cytosol]
   Genes: CBR1

1098. (No3)
   1.1292e-06 prot_O75828 [extracellular] + pmet_HMR_1100 [cytosol] -> 12-keto-LTB4 [cytosol] + H+ [cytosol] + NADH [cytosol]
   Genes: CBR3

1099. (arm)
   H+ + leukotriene B4 + NADPH + O2 -> pmet_HMR_1126  (cytosol)
   Genes: CYP4F11 or CYP4F22 or CYP4F2 or CYP4F8 or CYP4F3

1100. (No1)
   0.0006065 prot_Q9HBI6 [extracellular] + pmet_HMR_1126 [cytosol] -> 20-OH-LTB4 [cytosol] + H2O [cytosol] + NADP+ [cytosol]
   Genes: CYP4F11

1101. (No2)
   0.00010808 prot_Q6NT55 [extracellular] + pmet_HMR_1126 [cytosol] -> 20-OH-LTB4 [cytosol] + H2O [cytosol] + NADP+ [cytosol]
   Genes: CYP4F22

1102. (No3)
   0.0006065 prot_P78329 [extracellular] + pmet_HMR_1126 [cytosol] -> 20-OH-LTB4 [cytosol] + H2O [cytosol] + NADP+ [cytosol]
   Genes: CYP4F2

1103. (No4)
   2.1786e-05 prot_P98187 [extracellular] + pmet_HMR_1126 [cytosol] -> 20-OH-LTB4 [cytosol] + H2O [cytosol] + NADP+ [cytosol]
   Genes: CYP4F8

1104. (No5)
   9.1075e-06 prot_Q08477 [extracellular] + pmet_HMR_1126 [cytosol] -> 20-OH-LTB4 [cytosol] + H2O [cytosol] + NADP+ [cytosol]
   Genes: CYP4F3

1105. (No2)
   pmet_HMR_1080 [cytosol] + 1.8643e-05 prot_Q9H4A4 [extracellular] -> leukotriene B4 [cytosol]
   Genes: RNPEP

1106. (arm)
   CoA + H+ + N-acetyl-LTE4 -> pmet_HMR_1088  (cytosol)
   Genes: ZDHHC6 or HHAT or LPCAT2 or NAT14 or SH3GLB1 or ZDHHC8 or PNPLA3 or NAA10 or PORCN or ZDHHC15 or PLA2G15 or ZDHHC2 or YKT6 or NAT9 or NAA40 or LPCAT3 or NAA50 or NAA60 or LPGAT1 or MBOAT7 or PLAAT2 or NAT10 or ZDHHC4 or ESCO1 or MBOAT2 or NAT8 or LIPT1 or LPCAT1 or ZDHHC7 or ZDHHC5 or ZDHHC1 or ZDHHC12 or ZDHHC3 or ZDHHC19 or NAT16 or ZDHHC16 or ESCO2 or MBOAT1 or LCLAT1 or NAA20 or ZDHHC24 or ZDHHC14 or ZDHHC21 or LPCAT4 or ZDHHC13 or ZDHHC22 or MBOAT4 or ZDHHC20 or DGAT2L6 or ZDHHC23 or SATL1 or ZDHHC17 or ZDHHC9 or ZDHHC11 or GLYATL3 or ZDHHC18 or ZDHHC11B or NAA80

1107. (No1)
   pmet_HMR_1088 [cytosol] + 9.4162e-06 prot_Q9H6R6 [extracellular] -> acetyl-CoA [cytosol] + leukotriene E4 [cytosol]
   Genes: ZDHHC6

1108. (reversible) (arm)
   acetyl-CoA + leukotriene E4 -> pmet_HMR_1088_REV  (cytosol)
   Genes: ZDHHC6 or HHAT or LPCAT2 or NAT14 or SH3GLB1 or ZDHHC8 or PNPLA3 or NAA10 or PORCN or ZDHHC15 or PLA2G15 or ZDHHC2 or YKT6 or NAT9 or NAA40 or LPCAT3 or NAA50 or NAA60 or LPGAT1 or MBOAT7 or PLAAT2 or NAT10 or ZDHHC4 or ESCO1 or MBOAT2 or NAT8 or LIPT1 or LPCAT1 or ZDHHC7 or ZDHHC5 or ZDHHC1 or ZDHHC12 or ZDHHC3 or ZDHHC19 or NAT16 or ZDHHC16 or ESCO2 or MBOAT1 or LCLAT1 or NAA20 or ZDHHC24 or ZDHHC14 or ZDHHC21 or LPCAT4 or ZDHHC13 or ZDHHC22 or MBOAT4 or ZDHHC20 or DGAT2L6 or ZDHHC23 or SATL1 or ZDHHC17 or ZDHHC9 or ZDHHC11 or GLYATL3 or ZDHHC18 or ZDHHC11B or NAA80

1109. (reversible) (No1)
   7.215e-06 prot_Q9H6R6 [extracellular] + pmet_HMR_1088_REV [cytosol] -> CoA [cytosol] + H+ [cytosol] + N-acetyl-LTE4 [cytosol]
   Genes: ZDHHC6

1110. (reversible) (No2)
   7.215e-06 prot_Q5VTY9 [extracellular] + pmet_HMR_1088_REV [cytosol] -> CoA [cytosol] + H+ [cytosol] + N-acetyl-LTE4 [cytosol]
   Genes: HHAT

1111. (reversible) (No3)
   0.00038389 prot_Q7L5N7 [extracellular] + pmet_HMR_1088_REV [cytosol] -> CoA [cytosol] + H+ [cytosol] + N-acetyl-LTE4 [cytosol]
   Genes: LPCAT2

1112. (reversible) (No4)
   7.215e-06 prot_Q8WUY8 [extracellular] + pmet_HMR_1088_REV [cytosol] -> CoA [cytosol] + H+ [cytosol] + N-acetyl-LTE4 [cytosol]
   Genes: NAT14

1113. (reversible) (No5)
   7.215e-06 prot_Q9Y371 [extracellular] + pmet_HMR_1088_REV [cytosol] -> CoA [cytosol] + H+ [cytosol] + N-acetyl-LTE4 [cytosol]
   Genes: SH3GLB1

1114. (reversible) (No6)
   7.215e-06 prot_Q9ULC8 [extracellular] + pmet_HMR_1088_REV [cytosol] -> CoA [cytosol] + H+ [cytosol] + N-acetyl-LTE4 [cytosol]
   Genes: ZDHHC8

1115. (reversible) (No7)
   3.1095e-08 prot_Q9NST1 [extracellular] + pmet_HMR_1088_REV [cytosol] -> CoA [cytosol] + H+ [cytosol] + N-acetyl-LTE4 [cytosol]
   Genes: PNPLA3

1116. (reversible) (No8)
   9.2593e-05 prot_P41227 [extracellular] + pmet_HMR_1088_REV [cytosol] -> CoA [cytosol] + H+ [cytosol] + N-acetyl-LTE4 [cytosol]
   Genes: NAA10

1117. (reversible) (No9)
   7.215e-06 prot_Q9H237 [extracellular] + pmet_HMR_1088_REV [cytosol] -> CoA [cytosol] + H+ [cytosol] + N-acetyl-LTE4 [cytosol]
   Genes: PORCN

1118. (reversible) (No10)
   7.215e-06 prot_Q96MV8 [extracellular] + pmet_HMR_1088_REV [cytosol] -> CoA [cytosol] + H+ [cytosol] + N-acetyl-LTE4 [cytosol]
   Genes: ZDHHC15

1119. (reversible) (No11)
   7.215e-06 prot_Q8NCC3 [extracellular] + pmet_HMR_1088_REV [cytosol] -> CoA [cytosol] + H+ [cytosol] + N-acetyl-LTE4 [cytosol]
   Genes: PLA2G15

1120. (reversible) (No12)
   7.215e-06 prot_Q9UIJ5 [extracellular] + pmet_HMR_1088_REV [cytosol] -> CoA [cytosol] + H+ [cytosol] + N-acetyl-LTE4 [cytosol]
   Genes: ZDHHC2

1121. (reversible) (No13)
   7.215e-06 prot_O15498 [extracellular] + pmet_HMR_1088_REV [cytosol] -> CoA [cytosol] + H+ [cytosol] + N-acetyl-LTE4 [cytosol]
   Genes: YKT6

1122. (reversible) (No14)
   7.215e-06 prot_Q9BTE0 [extracellular] + pmet_HMR_1088_REV [cytosol] -> CoA [cytosol] + H+ [cytosol] + N-acetyl-LTE4 [cytosol]
   Genes: NAT9

1123. (reversible) (No15)
   7.215e-06 prot_Q86UY6 [extracellular] + pmet_HMR_1088_REV [cytosol] -> CoA [cytosol] + H+ [cytosol] + N-acetyl-LTE4 [cytosol]
   Genes: NAA40

1124. (reversible) (No16)
   0.00038389 prot_Q6P1A2 [extracellular] + pmet_HMR_1088_REV [cytosol] -> CoA [cytosol] + H+ [cytosol] + N-acetyl-LTE4 [cytosol]
   Genes: LPCAT3

1125. (reversible) (No17)
   0.0015432 prot_Q9GZZ1 [extracellular] + pmet_HMR_1088_REV [cytosol] -> CoA [cytosol] + H+ [cytosol] + N-acetyl-LTE4 [cytosol]
   Genes: NAA50

1126. (reversible) (No18)
   7.215e-06 prot_Q9H7X0 [extracellular] + pmet_HMR_1088_REV [cytosol] -> CoA [cytosol] + H+ [cytosol] + N-acetyl-LTE4 [cytosol]
   Genes: NAA60

1127. (reversible) (No19)
   7.215e-06 prot_Q92604 [extracellular] + pmet_HMR_1088_REV [cytosol] -> CoA [cytosol] + H+ [cytosol] + N-acetyl-LTE4 [cytosol]
   Genes: LPGAT1

1128. (reversible) (No20)
   7.215e-06 prot_Q96N66 [extracellular] + pmet_HMR_1088_REV [cytosol] -> CoA [cytosol] + H+ [cytosol] + N-acetyl-LTE4 [cytosol]
   Genes: MBOAT7

1129. (reversible) (No21)
   7.215e-06 prot_Q9NWW9 [extracellular] + pmet_HMR_1088_REV [cytosol] -> CoA [cytosol] + H+ [cytosol] + N-acetyl-LTE4 [cytosol]
   Genes: PLAAT2

1130. (reversible) (No22)
   7.215e-06 prot_Q9H0A0 [extracellular] + pmet_HMR_1088_REV [cytosol] -> CoA [cytosol] + H+ [cytosol] + N-acetyl-LTE4 [cytosol]
   Genes: NAT10

1131. (reversible) (No23)
   7.215e-06 prot_Q9NPG8 [extracellular] + pmet_HMR_1088_REV [cytosol] -> CoA [cytosol] + H+ [cytosol] + N-acetyl-LTE4 [cytosol]
   Genes: ZDHHC4

1132. (reversible) (No24)
   7.215e-06 prot_Q5FWF5 [extracellular] + pmet_HMR_1088_REV [cytosol] -> CoA [cytosol] + H+ [cytosol] + N-acetyl-LTE4 [cytosol]
   Genes: ESCO1

1133. (reversible) (No25)
   7.215e-06 prot_Q6ZWT7 [extracellular] + pmet_HMR_1088_REV [cytosol] -> CoA [cytosol] + H+ [cytosol] + N-acetyl-LTE4 [cytosol]
   Genes: MBOAT2

1134. (reversible) (No26)
   7.215e-06 prot_Q9UHE5 [extracellular] + pmet_HMR_1088_REV [cytosol] -> CoA [cytosol] + H+ [cytosol] + N-acetyl-LTE4 [cytosol]
   Genes: NAT8

1135. (reversible) (No27)
   7.215e-06 prot_Q9Y234 [extracellular] + pmet_HMR_1088_REV [cytosol] -> CoA [cytosol] + H+ [cytosol] + N-acetyl-LTE4 [cytosol]
   Genes: LIPT1

1136. (reversible) (No28)
   0.00038389 prot_Q8NF37 [extracellular] + pmet_HMR_1088_REV [cytosol] -> CoA [cytosol] + H+ [cytosol] + N-acetyl-LTE4 [cytosol]
   Genes: LPCAT1

1137. (reversible) (No29)
   7.215e-06 prot_Q9NXF8 [extracellular] + pmet_HMR_1088_REV [cytosol] -> CoA [cytosol] + H+ [cytosol] + N-acetyl-LTE4 [cytosol]
   Genes: ZDHHC7

1138. (reversible) (No30)
   7.215e-06 prot_Q9C0B5 [extracellular] + pmet_HMR_1088_REV [cytosol] -> CoA [cytosol] + H+ [cytosol] + N-acetyl-LTE4 [cytosol]
   Genes: ZDHHC5

1139. (reversible) (No31)
   7.215e-06 prot_Q8WTX9 [extracellular] + pmet_HMR_1088_REV [cytosol] -> CoA [cytosol] + H+ [cytosol] + N-acetyl-LTE4 [cytosol]
   Genes: ZDHHC1

1140. (reversible) (No32)
   7.215e-06 prot_Q96GR4 [extracellular] + pmet_HMR_1088_REV [cytosol] -> CoA [cytosol] + H+ [cytosol] + N-acetyl-LTE4 [cytosol]
   Genes: ZDHHC12

1141. (reversible) (No33)
   7.215e-06 prot_Q9NYG2 [extracellular] + pmet_HMR_1088_REV [cytosol] -> CoA [cytosol] + H+ [cytosol] + N-acetyl-LTE4 [cytosol]
   Genes: ZDHHC3

1142. (reversible) (No34)
   7.215e-06 prot_Q8WVZ1 [extracellular] + pmet_HMR_1088_REV [cytosol] -> CoA [cytosol] + H+ [cytosol] + N-acetyl-LTE4 [cytosol]
   Genes: ZDHHC19

1143. (reversible) (No35)
   7.215e-06 prot_Q8N8M0 [extracellular] + pmet_HMR_1088_REV [cytosol] -> CoA [cytosol] + H+ [cytosol] + N-acetyl-LTE4 [cytosol]
   Genes: NAT16

1144. (reversible) (No36)
   7.215e-06 prot_Q969W1 [extracellular] + pmet_HMR_1088_REV [cytosol] -> CoA [cytosol] + H+ [cytosol] + N-acetyl-LTE4 [cytosol]
   Genes: ZDHHC16

1145. (reversible) (No37)
   7.215e-06 prot_Q56NI9 [extracellular] + pmet_HMR_1088_REV [cytosol] -> CoA [cytosol] + H+ [cytosol] + N-acetyl-LTE4 [cytosol]
   Genes: ESCO2

1146. (reversible) (No38)
   7.215e-06 prot_Q6ZNC8 [extracellular] + pmet_HMR_1088_REV [cytosol] -> CoA [cytosol] + H+ [cytosol] + N-acetyl-LTE4 [cytosol]
   Genes: MBOAT1

1147. (reversible) (No39)
   7.215e-06 prot_Q6UWP7 [extracellular] + pmet_HMR_1088_REV [cytosol] -> CoA [cytosol] + H+ [cytosol] + N-acetyl-LTE4 [cytosol]
   Genes: LCLAT1

1148. (reversible) (No40)
   0.0015432 prot_P61599 [extracellular] + pmet_HMR_1088_REV [cytosol] -> CoA [cytosol] + H+ [cytosol] + N-acetyl-LTE4 [cytosol]
   Genes: NAA20

1149. (reversible) (No41)
   7.215e-06 prot_Q6UX98 [extracellular] + pmet_HMR_1088_REV [cytosol] -> CoA [cytosol] + H+ [cytosol] + N-acetyl-LTE4 [cytosol]
   Genes: ZDHHC24

1150. (reversible) (No42)
   7.215e-06 prot_Q8IZN3 [extracellular] + pmet_HMR_1088_REV [cytosol] -> CoA [cytosol] + H+ [cytosol] + N-acetyl-LTE4 [cytosol]
   Genes: ZDHHC14

1151. (reversible) (No43)
   7.215e-06 prot_Q8IVQ6 [extracellular] + pmet_HMR_1088_REV [cytosol] -> CoA [cytosol] + H+ [cytosol] + N-acetyl-LTE4 [cytosol]
   Genes: ZDHHC21

1152. (reversible) (No44)
   0.00038389 prot_Q643R3 [extracellular] + pmet_HMR_1088_REV [cytosol] -> CoA [cytosol] + H+ [cytosol] + N-acetyl-LTE4 [cytosol]
   Genes: LPCAT4

1153. (reversible) (No45)
   7.215e-06 prot_Q8IUH4 [extracellular] + pmet_HMR_1088_REV [cytosol] -> CoA [cytosol] + H+ [cytosol] + N-acetyl-LTE4 [cytosol]
   Genes: ZDHHC13

1154. (reversible) (No46)
   7.215e-06 prot_Q8N966 [extracellular] + pmet_HMR_1088_REV [cytosol] -> CoA [cytosol] + H+ [cytosol] + N-acetyl-LTE4 [cytosol]
   Genes: ZDHHC22

1155. (reversible) (No47)
   7.215e-06 prot_Q96T53 [extracellular] + pmet_HMR_1088_REV [cytosol] -> CoA [cytosol] + H+ [cytosol] + N-acetyl-LTE4 [cytosol]
   Genes: MBOAT4

1156. (reversible) (No48)
   7.215e-06 prot_Q5W0Z9 [extracellular] + pmet_HMR_1088_REV [cytosol] -> CoA [cytosol] + H+ [cytosol] + N-acetyl-LTE4 [cytosol]
   Genes: ZDHHC20

1157. (reversible) (No49)
   7.215e-06 prot_Q6ZPD8 [extracellular] + pmet_HMR_1088_REV [cytosol] -> CoA [cytosol] + H+ [cytosol] + N-acetyl-LTE4 [cytosol]
   Genes: DGAT2L6

1158. (reversible) (No50)
   7.215e-06 prot_Q8IYP9 [extracellular] + pmet_HMR_1088_REV [cytosol] -> CoA [cytosol] + H+ [cytosol] + N-acetyl-LTE4 [cytosol]
   Genes: ZDHHC23

1159. (No2)
   pmet_HMR_1088 [cytosol] + 9.4162e-06 prot_Q5VTY9 [extracellular] -> acetyl-CoA [cytosol] + leukotriene E4 [cytosol]
   Genes: HHAT

1160. (No3)
   pmet_HMR_1088 [cytosol] + 0.00038389 prot_Q7L5N7 [extracellular] -> acetyl-CoA [cytosol] + leukotriene E4 [cytosol]
   Genes: LPCAT2

1161. (No4)
   pmet_HMR_1088 [cytosol] + 9.4162e-06 prot_Q8WUY8 [extracellular] -> acetyl-CoA [cytosol] + leukotriene E4 [cytosol]
   Genes: NAT14

1162. (No5)
   pmet_HMR_1088 [cytosol] + 4.2735e-08 prot_Q9Y371 [extracellular] -> acetyl-CoA [cytosol] + leukotriene E4 [cytosol]
   Genes: SH3GLB1

1163. (No6)
   pmet_HMR_1088 [cytosol] + 9.4162e-06 prot_Q9ULC8 [extracellular] -> acetyl-CoA [cytosol] + leukotriene E4 [cytosol]
   Genes: ZDHHC8

1164. (No7)
   pmet_HMR_1088 [cytosol] + 3.1095e-08 prot_Q9NST1 [extracellular] -> acetyl-CoA [cytosol] + leukotriene E4 [cytosol]
   Genes: PNPLA3

1165. (No8)
   9.2593e-05 prot_P41227 [extracellular] + pmet_HMR_1088 [cytosol] -> acetyl-CoA [cytosol] + leukotriene E4 [cytosol]
   Genes: NAA10

1166. (No9)
   pmet_HMR_1088 [cytosol] + 9.4162e-06 prot_Q9H237 [extracellular] -> acetyl-CoA [cytosol] + leukotriene E4 [cytosol]
   Genes: PORCN

1167. (No10)
   pmet_HMR_1088 [cytosol] + 9.4162e-06 prot_Q96MV8 [extracellular] -> acetyl-CoA [cytosol] + leukotriene E4 [cytosol]
   Genes: ZDHHC15

1168. (No11)
   pmet_HMR_1088 [cytosol] + 9.4162e-06 prot_Q8NCC3 [extracellular] -> acetyl-CoA [cytosol] + leukotriene E4 [cytosol]
   Genes: PLA2G15

1169. (No12)
   pmet_HMR_1088 [cytosol] + 9.4162e-06 prot_Q9UIJ5 [extracellular] -> acetyl-CoA [cytosol] + leukotriene E4 [cytosol]
   Genes: ZDHHC2

1170. (No13)
   pmet_HMR_1088 [cytosol] + 9.4162e-06 prot_O15498 [extracellular] -> acetyl-CoA [cytosol] + leukotriene E4 [cytosol]
   Genes: YKT6

1171. (No14)
   pmet_HMR_1088 [cytosol] + 9.4162e-06 prot_Q9BTE0 [extracellular] -> acetyl-CoA [cytosol] + leukotriene E4 [cytosol]
   Genes: NAT9

1172. (No15)
   pmet_HMR_1088 [cytosol] + 9.4162e-06 prot_Q86UY6 [extracellular] -> acetyl-CoA [cytosol] + leukotriene E4 [cytosol]
   Genes: NAA40

1173. (No16)
   pmet_HMR_1088 [cytosol] + 0.00038389 prot_Q6P1A2 [extracellular] -> acetyl-CoA [cytosol] + leukotriene E4 [cytosol]
   Genes: LPCAT3

1174. (No17)
   pmet_HMR_1088 [cytosol] + 0.0015432 prot_Q9GZZ1 [extracellular] -> acetyl-CoA [cytosol] + leukotriene E4 [cytosol]
   Genes: NAA50

1175. (No18)
   6.4901e-05 prot_Q9H7X0 [extracellular] + pmet_HMR_1088 [cytosol] -> acetyl-CoA [cytosol] + leukotriene E4 [cytosol]
   Genes: NAA60

1176. (No19)
   pmet_HMR_1088 [cytosol] + 9.4162e-06 prot_Q92604 [extracellular] -> acetyl-CoA [cytosol] + leukotriene E4 [cytosol]
   Genes: LPGAT1

1177. (No20)
   pmet_HMR_1088 [cytosol] + 9.4162e-06 prot_Q96N66 [extracellular] -> acetyl-CoA [cytosol] + leukotriene E4 [cytosol]
   Genes: MBOAT7

1178. (No21)
   pmet_HMR_1088 [cytosol] + 9.4162e-06 prot_Q9NWW9 [extracellular] -> acetyl-CoA [cytosol] + leukotriene E4 [cytosol]
   Genes: PLAAT2

1179. (No22)
   pmet_HMR_1088 [cytosol] + 9.4162e-06 prot_Q9H0A0 [extracellular] -> acetyl-CoA [cytosol] + leukotriene E4 [cytosol]
   Genes: NAT10

1180. (No23)
   pmet_HMR_1088 [cytosol] + 9.4162e-06 prot_Q9NPG8 [extracellular] -> acetyl-CoA [cytosol] + leukotriene E4 [cytosol]
   Genes: ZDHHC4

1181. (No24)
   pmet_HMR_1088 [cytosol] + 9.4162e-06 prot_Q5FWF5 [extracellular] -> acetyl-CoA [cytosol] + leukotriene E4 [cytosol]
   Genes: ESCO1

1182. (No25)
   pmet_HMR_1088 [cytosol] + 9.4162e-06 prot_Q6ZWT7 [extracellular] -> acetyl-CoA [cytosol] + leukotriene E4 [cytosol]
   Genes: MBOAT2

1183. (No26)
   pmet_HMR_1088 [cytosol] + 9.4162e-06 prot_Q9UHE5 [extracellular] -> acetyl-CoA [cytosol] + leukotriene E4 [cytosol]
   Genes: NAT8

1184. (No27)
   9.4162e-06 prot_Q9Y234 [extracellular] + pmet_HMR_1088 [cytosol] -> acetyl-CoA [cytosol] + leukotriene E4 [cytosol]
   Genes: LIPT1

1185. (No28)
   pmet_HMR_1088 [cytosol] + 0.00038389 prot_Q8NF37 [extracellular] -> acetyl-CoA [cytosol] + leukotriene E4 [cytosol]
   Genes: LPCAT1

1186. (No29)
   pmet_HMR_1088 [cytosol] + 9.4162e-06 prot_Q9NXF8 [extracellular] -> acetyl-CoA [cytosol] + leukotriene E4 [cytosol]
   Genes: ZDHHC7

1187. (No30)
   pmet_HMR_1088 [cytosol] + 9.4162e-06 prot_Q9C0B5 [extracellular] -> acetyl-CoA [cytosol] + leukotriene E4 [cytosol]
   Genes: ZDHHC5

1188. (No31)
   pmet_HMR_1088 [cytosol] + 9.4162e-06 prot_Q8WTX9 [extracellular] -> acetyl-CoA [cytosol] + leukotriene E4 [cytosol]
   Genes: ZDHHC1

1189. (No32)
   pmet_HMR_1088 [cytosol] + 9.4162e-06 prot_Q96GR4 [extracellular] -> acetyl-CoA [cytosol] + leukotriene E4 [cytosol]
   Genes: ZDHHC12

1190. (No33)
   pmet_HMR_1088 [cytosol] + 9.4162e-06 prot_Q9NYG2 [extracellular] -> acetyl-CoA [cytosol] + leukotriene E4 [cytosol]
   Genes: ZDHHC3

1191. (No34)
   pmet_HMR_1088 [cytosol] + 9.4162e-06 prot_Q8WVZ1 [extracellular] -> acetyl-CoA [cytosol] + leukotriene E4 [cytosol]
   Genes: ZDHHC19

1192. (No35)
   pmet_HMR_1088 [cytosol] + 9.4162e-06 prot_Q8N8M0 [extracellular] -> acetyl-CoA [cytosol] + leukotriene E4 [cytosol]
   Genes: NAT16

1193. (No36)
   pmet_HMR_1088 [cytosol] + 9.4162e-06 prot_Q969W1 [extracellular] -> acetyl-CoA [cytosol] + leukotriene E4 [cytosol]
   Genes: ZDHHC16

1194. (No37)
   pmet_HMR_1088 [cytosol] + 9.4162e-06 prot_Q56NI9 [extracellular] -> acetyl-CoA [cytosol] + leukotriene E4 [cytosol]
   Genes: ESCO2

1195. (No38)
   pmet_HMR_1088 [cytosol] + 9.4162e-06 prot_Q6ZNC8 [extracellular] -> acetyl-CoA [cytosol] + leukotriene E4 [cytosol]
   Genes: MBOAT1

1196. (No39)
   pmet_HMR_1088 [cytosol] + 9.4162e-06 prot_Q6UWP7 [extracellular] -> acetyl-CoA [cytosol] + leukotriene E4 [cytosol]
   Genes: LCLAT1

1197. (No40)
   0.0015432 prot_P61599 [extracellular] + pmet_HMR_1088 [cytosol] -> acetyl-CoA [cytosol] + leukotriene E4 [cytosol]
   Genes: NAA20

1198. (No41)
   pmet_HMR_1088 [cytosol] + 9.4162e-06 prot_Q6UX98 [extracellular] -> acetyl-CoA [cytosol] + leukotriene E4 [cytosol]
   Genes: ZDHHC24

1199. (No42)
   pmet_HMR_1088 [cytosol] + 9.4162e-06 prot_Q8IZN3 [extracellular] -> acetyl-CoA [cytosol] + leukotriene E4 [cytosol]
   Genes: ZDHHC14

1200. (No43)
   pmet_HMR_1088 [cytosol] + 9.4162e-06 prot_Q8IVQ6 [extracellular] -> acetyl-CoA [cytosol] + leukotriene E4 [cytosol]
   Genes: ZDHHC21

1201. (No44)
   pmet_HMR_1088 [cytosol] + 0.00038389 prot_Q643R3 [extracellular] -> acetyl-CoA [cytosol] + leukotriene E4 [cytosol]
   Genes: LPCAT4

1202. (No45)
   pmet_HMR_1088 [cytosol] + 9.4162e-06 prot_Q8IUH4 [extracellular] -> acetyl-CoA [cytosol] + leukotriene E4 [cytosol]
   Genes: ZDHHC13

1203. (No46)
   pmet_HMR_1088 [cytosol] + 9.4162e-06 prot_Q8N966 [extracellular] -> acetyl-CoA [cytosol] + leukotriene E4 [cytosol]
   Genes: ZDHHC22

1204. (No47)
   pmet_HMR_1088 [cytosol] + 9.4162e-06 prot_Q96T53 [extracellular] -> acetyl-CoA [cytosol] + leukotriene E4 [cytosol]
   Genes: MBOAT4

1205. (No48)
   pmet_HMR_1088 [cytosol] + 9.4162e-06 prot_Q5W0Z9 [extracellular] -> acetyl-CoA [cytosol] + leukotriene E4 [cytosol]
   Genes: ZDHHC20

1206. (No49)
   pmet_HMR_1088 [cytosol] + 9.4162e-06 prot_Q6ZPD8 [extracellular] -> acetyl-CoA [cytosol] + leukotriene E4 [cytosol]
   Genes: DGAT2L6

1207. (No50)
   pmet_HMR_1088 [cytosol] + 9.4162e-06 prot_Q8IYP9 [extracellular] -> acetyl-CoA [cytosol] + leukotriene E4 [cytosol]
   Genes: ZDHHC23

1208. (No51)
   pmet_HMR_1088 [cytosol] + 9.4162e-06 prot_Q86VE3 [extracellular] -> acetyl-CoA [cytosol] + leukotriene E4 [cytosol]
   Genes: SATL1

1209. (No52)
   pmet_HMR_1088 [cytosol] + 9.4162e-06 prot_Q8IUH5 [extracellular] -> acetyl-CoA [cytosol] + leukotriene E4 [cytosol]
   Genes: ZDHHC17